Path2Models BMID000000140670: Propanoate metabolism
Organism: Salmonella gallinarum (strain 287/91 / NCTC 13346)
22 reactions and 43 genes.
The model assigns no subsystems; reactions are grouped by the KEGG pathway of their KEGG reaction, so a group may be only a fragment of its pathway. Arrows are two-way because the pipeline did not curate directions.

1. Acetyl-CoA:acetyl-CoA C-acetyltransferase, EC 2.3.1.16, 2.3.1.9
   CoA + acetoacetyl-CoA(4-) <-> 2 acetyl-CoA(4-)  (intracellular)
   Genes: SG2928
   KEGG R00238

2. Acetyl-CoA:carbon-dioxide ligase (ADP-forming), EC 6.4.1.2
   H(+) + malonyl-CoA(5-) + ADP + phosphate <-> acetyl-CoA(4-) + ATP + bicarbonate  (intracellular)
   Genes: SG0236 or SG2396 or SG3270 or SG3271
   KEGG R00742

3. beta-alanine:2-oxoglutarate aminotransferase, EC 2.6.1.19, 2.6.1.55
   3-oxopropanoate + L-glutamate <-> beta-alanine zwitterion + 2-oxoglutarate  (intracellular)
   Genes: SG2698 or MetaCyc_GH9O_3460_MONOMER
   KEGG R00908

4. L-Alanine:3-oxopropanoate aminotransferase, EC 2.6.1.18
   3-oxopropanoate + L-alanine zwitterion <-> beta-alanine zwitterion + pyruvate  (intracellular)
   Genes: SG2698
   KEGG R00907

5. (2S,3R)-3-hydroxybutane-1,2,3-tricarboxylate pyruvate-lyase (succinate-forming), EC 4.1.3.30
   pyruvate + succinate(2-) <-> (2S,3R)-3-hydroxybutane-1,2,3-tricarboxylate  (intracellular)
   Genes: SG0380 or MetaCyc_GH9O_3222_MONOMER
   KEGG R00409

6. (2S,3R)-3-Hydroxybutane-1,2,3-tricarboxylate hydro-lyase, EC 4.2.1.99
   (2S,3R)-3-hydroxybutane-1,2,3-tricarboxylate <-> (Z)-but-2-ene-1,2,3-tricarboxylate + H2O  (intracellular)
   Genes: SG0160 or MetaCyc_GH9O_196_MONOMER
   KEGG R04425

7. 2-Hydroxybutane-1,2,3-tricarboxylate hydro-lyase, EC 4.2.1.79
   (2R,3S)-2-methylcitrate <-> (Z)-but-2-ene-1,2,3-tricarboxylate + H2O  (intracellular)
   Genes: SG0382
   KEGG R04424

8. glycerone-phosphate phosphate-lyase (methylglyoxal-forming), EC 4.2.3.3
   methylglyoxal + phosphate <-> glycerone phosphate  (intracellular)
   Genes: SG0966 or MetaCyc_GH9O_2478_MONOMER
   KEGG R01016

9. Propane-1,2-diol:NAD+ oxidoreductase, EC 1.1.1.77
   H(+) + NADH(2-) + (S)-lactaldehyde <-> propane-1,2-diol + NAD(+)  (intracellular)
   Genes: SG2883
   KEGG R02257

10. propane-1,2-diol hydro-lyase, EC 4.2.1.28
   H2O + propanal <-> propane-1,2-diol  (intracellular)
   Genes: SG2067 or SG2068 or SG2069
   KEGG R02376

11. Propane-1,3-diol:NAD+ 1-oxidoreductase, EC 1.1.1.1, 1.1.1.202
   H(+) + NADH(2-) + propanal <-> propan-1-ol + NAD(+)  (intracellular)
   Genes: SG2081 or MetaCyc_GH9O_1491_MONOMER or MetaCyc_GH9O_1728_MONOMER or MetaCyc_GH9O_2684_MONOMER
   KEGG R02377

12. propanal:NAD+ oxidoreductase (CoA-acylating), EC 1.2.1.10, 1.2.1.27
   H(+) + NADH(2-) + propionyl-CoA(4-) <-> CoA + NAD(+) + propanal  (intracellular)
   Genes: SG2080
   KEGG R09097

13. ATP:propanoate phosphotransferase, EC 2.7.2.1, 2.7.2.15
   ATP + propionate <-> propanoyl phosphate + ADP  (intracellular)
   Genes: SG3139 or SG2086 or SG2366 or MetaCyc_GH9O_1045_MONOMER or MetaCyc_GH9O_4035_MONOMER
   KEGG R01353

14. propanoyl-CoA:phosphate propanoyltransferase, EC 2.3.1.8, 2.3.1.n10
   CoA + propanoyl phosphate <-> propionyl-CoA(4-) + phosphate  (intracellular)
   Genes: SG2367 or SG2075
   KEGG R00921

15. propanoyl-CoA:formate C-propanoyltransferase, EC 2.3.1.54
   formate + propionyl-CoA(4-) <-> CoA + 2-oxobutanoate  (intracellular)
   Genes: SG0824 or SG0915 or SG3138 or SG3303
   KEGG R06987

16. Propionyladenylate:CoA propionyltransferase, EC 6.2.1.1, 6.2.1.17
   H(+) + AMP + propionyl-CoA(4-) <-> CoA + propanoyl-AMP(1-)  (intracellular)
   Genes: SG0383 or SG4119
   KEGG R00926

17. ATP:propanoate adenylyltransferase, EC 2.8.3.1, 6.2.1.1, 6.2.1.17
   H(+) + ATP + propionate <-> diphosphate(3-) + propanoyl-AMP(1-)  (intracellular)
   Genes: SG0383 or SG4119
   KEGG R01354

18. propanoyl-CoA:oxaloacetate C-propanoyltransferase (thioester-hydrolysing, 1-carboxyethyl-forming), EC 2.3.3.5, 4.1.3.31
   H2O + oxaloacetate + propionyl-CoA(4-) <-> H(+) + (2R,3S)-2-methylcitrate + CoA  (intracellular)
   Genes: SG0381
   KEGG R00931

19. Propanoyl-CoA:(acceptor) 2,3-oxidoreductase, EC 1.3.8.7, 1.3.99.3
   Electron-transferring flavoprotein + propionyl-CoA(4-) <-> a reduced electron-transfer flavoprotein + acryloyl-CoA(4-)  (intracellular)
   Genes: SG0838
   KEGG R04432

20. 3-Hydroxypropionyl-CoA hydro-lyase, EC 4.2.1.116, 4.2.1.17
   H2O + acryloyl-CoA(4-) <-> 3-hydroxypropanoyl-CoA(4-)  (intracellular)
   Genes: SG2418 or SG3469 or MetaCyc_GH9O_3218_MONOMER
   KEGG R03045

21. Succinate:CoA ligase (ADP-forming), EC 6.2.1.4, 6.2.1.5
   ADP + phosphate + succinyl-CoA(5-) <-> CoA + succinate(2-) + ATP  (intracellular)
   Genes: SG0721 or SG0722
   KEGG R00405

22. Succinate:CoA ligase (GDP-forming), EC 6.2.1.4
   H(+) + CoA + succinate(2-) + GTP <-> GDP(2-) + phosphate + succinyl-CoA(5-)  (intracellular)
   Genes: SG0721 or SG0722
   KEGG R00432